Cardiolipin Biosynthesis CL(12:0/12:0/24:1(9Z)/24:0) (SMP0005319, PW006117)

Organism: Saccharomyces cerevisiae
Category: Metabolite Pathway / Metabolic

Summary:
The biosynthesis of cardiolipin (CL) begins in the endoplasmic reticulum. Glycerone phosphate interacts with an NADPH resulting in the release of NADP and glycerol 3-phosphate. Glycerol 3-phosphate reacts with glycerol-3-phosphate O-acyltransferase resulting in the release of 1-acyl-sn-glycerol 3-phosphate (lysophosphatidic acid or LysoPA). The resulting compound reacts with an acyl-CoA via lysophosphatidate acyltransferase, resulting in the release of a phosphatidic acid (PA or 1,2-diacyl-sn-glycerol 3-phosphate). Phosphatidic acid is transported to the mitochondrial outer membrane. Once in, it gets transported into the mitochondrial inner membrane. The phosphatidic acid reacts with cytidine triphosphate through a phosphatidate cytidyltransferase resulting in the release of a CDP-diacylglycerol (CDP-DG). The resulting compound reacts with a glycerol 3-phosphate through a CDP-diacylglycerol-glycerol-3-phosphate 3-phosphatidyltransferase resulting in the release of cytidine monophosphate and phosphatidylglycerophosphate (PGP). PGP reacts with phosphatidylglycerophosphatase GEP4 resulting in the release of phosphatidylglycerol (PG). PG reacts with a CDP-DG through a cardiolipin synthase resulting in the release of CL and cytidine monophosphate. Cardiolipin remodelling begins with the removal of an acyl chain to form 1-monolysocardiolipin (1-MLCL) via the lipase Cld1p. This is followed by the enzyme Taz1p transferring an acyl chain from a phospholipid (e.g. phosphatidylcholine) to reform cardiolipin.

Steps:
1. Hydrogen Ion + Glycerone phosphate + NADPH => NADP + Glycerol 3-phosphate
2. (2E)-Hexadecenoyl-CoA + Glycerol 3-phosphate => Coenzyme A + 1-palmitoylglycerol 3-phosphate; enzyme: Glycerol-3-phosphate O-acyltransferase (GPT2, SCT1)
3. Palmityl-CoA + 1-palmitoylglycerol 3-phosphate => Coenzyme A + PA(12:0/12:0); enzyme: oleoyl-CoA: lysophosphatidate acyltransferase (LOA1, ALE1, TGL4, SLC1, TGL5)
4. Transport: PA(12:0/12:0) [Endoplasmic Reticulum] => PA(12:0/12:0) [Mitochondrial Outer Membrane]; transporter: ERMES COMPLEX (MMM1, MDM12, MDM10, MDM34)
5. Transport: PA(12:0/12:0) [Mitochondrial Outer Membrane] => PA(12:0/12:0) [Inner Membrane]; transporter: Ups1/Mdm35p heterodimer (UPS1, MDM35)
6. Cytidine triphosphate + Hydrogen Ion + PA(12:0/12:0) => CDP-DG(12:0/12:0) + Pyrophosphate; enzyme: Phosphatidate cytidylyltransferase (CDS1, TAM41); EC 2.7.7.41
7. CDP-DG(12:0/12:0) + Glycerol 3-phosphate => Cytidine monophosphate + PGP(12:0/12:0) + Hydrogen Ion; enzyme: CDP-diacylglycerol--glycerol-3-phosphate 3-phosphatidyltransferase (PGS1); EC 2.7.8.5
8. Water + PGP(12:0/12:0) => PG(12:0/12:0) + Phosphate; enzyme: Phosphatidylglycerophosphatase GEP4, mitochondrial (GEP4); EC 3.1.3.27
9. PG(12:0/12:0) + CDP-DG(24:1(9Z)/24:0) => Cytidine monophosphate + Hydrogen Ion + CL(12:0/12:0/24:1(9Z)/24:0); enzyme: Cardiolipin synthase (CMP-forming) (CRD1); EC 2.7.8.41
10. CL(12:0/12:0/24:1(9Z)/24:0) => CL(12:0/12:0/24:1(9Z)/24:0) (the change is not specified)
11. CL(12:0/12:0/24:1(9Z)/24:0) => 1-MLCL(0:0/16:0/16:0/16:0); enzyme: lipase Cldp1 (CENPK1137D_3078)
12. 1-MLCL(0:0/16:0/16:0/16:0) => 2-MLCL(16:0/16:0/16:0/0:0)
13. 2-MLCL(16:0/16:0/16:0/0:0) => 2-MLCL(16:0/16:0/16:0/0:0) (the change is not specified)
14. 2-MLCL(16:0/16:0/16:0/0:0) => CL(12:0/12:0/24:1(9Z)/24:0); enzyme: transacylase Taz1p (CENPK1137D_1833)

Proteins:
Glycerol-3-phosphate O-acyltransferase 2 (GPT2, P36148); Glycerol-3-phosphate O-acyltransferase 1 (SCT1, P32784); acyl-CoA:lyso-phospholipid acyltransferase (ALE1, Q08548); Probable 1-acyl-sn-glycerol-3-phosphate acyltransferase (SLC1, P33333); Lipase 4 (TGL4, P36165); Lysophosphatidic acid:oleoyl-CoA acyltransferase 1 (LOA1, Q06508); Lipase 5 (TGL5, Q12043); CDP-diacylglycerol--glycerol-3-phosphate 3-phosphatidyltransferase (PGS1, P25578); Phosphatidate cytidylyltransferase, mitochondrial (TAM41, P53230); Phosphatidylglycerophosphatase GEP4, mitochondrial (GEP4, P38812); Protein UPS1, mitochondrial (UPS1, Q05776); Mitochondrial distribution and morphology protein 34 (MDM34, P53083); Phosphatidate cytidylyltransferase (CDS1, P38221); Mitochondrial distribution and morphology protein 35 (MDM35, O60200); Maintenance of mitochondrial morphology protein 1 (MMM1, P41800); Mitochondrial distribution and morphology protein 10 (MDM10, P18409); Mitochondrial distribution and morphology protein 12 (MDM12, Q92328); Cardiolipin synthase (CMP-forming) (CRD1, Q07560); lipase Cldp1 (CENPK1137D_3078, N1P9W4); transacylase Taz1p (CENPK1137D_1833, N1NWI7)

Metabolites:
(2E)-Hexadecenoyl-CoA; 1-MLCL(0:0/16:0/16:0/16:0); 1-palmitoylglycerol 3-phosphate; 2-MLCL(16:0/16:0/16:0/0:0); CDP-DG(12:0/12:0); CDP-DG(24:1(9Z)/24:0); CL(12:0/12:0/24:1(9Z)/24:0); Coenzyme A; Cytidine monophosphate; Cytidine triphosphate; Glycerol 3-phosphate; Glycerone phosphate; Hydrogen Ion; NADP; NADPH; PA(12:0/12:0); PG(12:0/12:0); PGP(12:0/12:0); Palmityl-CoA; Phosphate; Pyrophosphate; Water

References:
PMID 8196651, PMID 7961476, PMID 15210723, PMID 7476212, PMID 8789261, PMID 9169874, PMID 11544256, PMID 8196765, PMID 24374639, PMID 7608137, PMID 1332308, PMID 8972579, PMID 8203164